One subsystem of GCA_030296915.1 (dienerlab/2026_strain_course), a genome-scale metabolic model of an organism or community that the file does not name: 44 reactions and 2 genes.

1. (3R)-3-Hydroxybutanoyl-[acyl-carrier-protein] hydro-lyase, EC 4.2.1.59
   (R)-3-Hydroxybutanoyl-[acyl-carrier protein] → H2O + But-2-enoyl-[acyl-carrier protein]  (cytosol)

2. 3-hydroxyacyl-[acyl-carrier-protein] dehydratase (n-C4:0), EC 4.2.1.59
   (R)-3-Hydroxyacyl-[acyl-carrier protein] ⇌ H2O + But-2-enoyl-[acyl-carrier protein]  (cytosol)

3. (3R)-3-Hydroxybutanoyl-[acyl-carrier-protein] hydro-lyase, EC 2.3.1.85, 2.3.1.86
   D-3-Hydroxyhexanoyl-[acp] ⇌ H2O + (2E)-Hexenoyl-[acp]  (cytosol)
   Genes: AP028031_1_2394 or AP028031_1_379

4. (3R)-3-Hydroxypalmitoyl-[acyl-carrier-protein] hydro-lyase, EC 2.3.1.85, 2.3.1.86
   R-3-hydroxypalmitoyl-acyl-carrierprotein- ⇌ H2O + (2E)-Hexadecenoyl-[acp]  (cytosol)
   Genes: AP028031_1_2394 or AP028031_1_379

5. (3R)-3-Hydroxybutanoyl-[acyl-carrier-protein] hydro-lyase, EC 2.3.1.85, 2.3.1.86
   (R)-3-Hydroxyoctanoyl-[acyl-carrier protein] → H2O + (2E)-Octenoyl-[acp]  (cytosol)
   Genes: AP028031_1_2394 or AP028031_1_379

6. (3R)-3-Hydroxypalmitoyl-[acyl-carrier-protein] hydro-lyase, EC 2.3.1.85, 2.3.1.86
   HMA ⇌ H2O + (2E)-Tetradecenoyl-[acp]  (cytosol)
   Genes: AP028031_1_2394 or AP028031_1_379

7. (3R)-3-Hydroxypalmitoyl-[acyl-carrier-protein]:NADP+ oxidoreductase, EC 1.1.1.100
   NADP + R-3-hydroxypalmitoyl-acyl-carrierprotein- ⇌ H+ + NADPH + 3-oxohexadecanoyl-acp  (cytosol)
   Genes: AP028031_1_2394 or AP028031_1_379

8. (3R)-3-Hydroxyhexanoyl-[acyl-carrier-protein]:NADP+ oxidoreductase, EC 1.1.1.100
   NADP + D-3-Hydroxyhexanoyl-[acp] ⇌ H+ + NADPH + 3-Oxohexanoyl-[acp]  (cytosol)
   Genes: AP028031_1_2394 or AP028031_1_379

9. (3R)-3-Hydroxydecanoyl-[acyl-carrier-protein]:NADP+ oxidoreductase, EC 1.1.1.100
   H+ + NADPH + 3-oxodecanoyl-acp → NADP + (R)-3-Hydroxydecanoyl-[acyl-carrier protein]  (cytosol)
   Genes: AP028031_1_2394 or AP028031_1_379

10. (3R)-3-Hydroxybutanoyl-[acyl-carrier-protein] hydro-lyase, EC 2.3.1.85, 2.3.1.86
   (R)-3-Hydroxydecanoyl-[acyl-carrier protein] ⇌ H2O + (2E)-Decenoyl-[acp]  (cytosol)
   Genes: AP028031_1_2394 or AP028031_1_379

11. (3R)-3-Hydroxybutanoyl-[acyl-carrier protein]:NADP+ oxidoreductase, EC 1.1.1.100
   NADP + (R)-3-Hydroxybutanoyl-[acyl-carrier protein] ⇌ H+ + NADPH + Acetoacetyl-ACP  (cytosol)
   Genes: AP028031_1_2394 or AP028031_1_379

12. (3R)-3-Hydroxydodecanoyl-[acyl-carrier-protein]:NADP+ oxidoreductase, EC 1.1.1.100
   NADP + D-3-Hydroxydodecanoyl-[acp] ⇌ H+ + NADPH + 3-oxododecanoyl-acp  (cytosol)
   Genes: AP028031_1_2394 or AP028031_1_379

13. (3R)-3-Hydroxyoctanoyl-[acyl-carrier-protein]:NADP+ oxidoreductase, EC 1.1.1.100
   NADP + (R)-3-Hydroxyoctanoyl-[acyl-carrier protein] ⇌ H+ + NADPH + 3-oxooctanoyl-acp  (cytosol)
   Genes: AP028031_1_2394 or AP028031_1_379

14. (3R)-3-Hydroxytetradecanoyl-[acyl-carrier-protein]:NADP+ oxidoreductase, EC 1.1.1.100
   NADP + HMA ⇌ H+ + NADPH + 3-oxotetradecanoyl-acp  (cytosol)
   Genes: AP028031_1_2394 or AP028031_1_379

15. 4-methyl-3-oxo-hexanoyl-ACP:NADP+ oxidoreductase, EC 1.1.1.100
   H+ + NADPH + 4-methyl-3-oxo-hexanoyl-ACP ⇌ NADP + 4-methyl-3-hydroxy-hexanoyl-ACP  (cytosol)
   Genes: AP028031_1_2394

16. 6-methyl-3-oxo-octanoyl-ACP:NADP+ oxidoreductase, EC 1.1.1.100
   H+ + NADPH + 6-methyl-3-oxo-octanoyl-ACP ⇌ NADP + 6-methyl-3-hydroxy-octanoyl-ACP  (cytosol)
   Genes: AP028031_1_2394

17. 8-methyl-3-oxo-decanoyl-ACP:NADP+ oxidoreductase, EC 1.1.1.100
   H+ + NADPH + 8-methyl-3-oxo-decanoyl-ACP ⇌ NADP + 8-methyl-3-hydroxy-decanoyl-ACP  (cytosol)
   Genes: AP028031_1_2394

18. 10-methyl-3-oxo-dodecanoyl-ACP:NADP+ oxidoreductase, EC 1.1.1.100
   H+ + NADPH + 10-methyl-3-oxo-dodecanoyl-ACP ⇌ NADP + 10-methyl-3-hydroxy-dodecanoyl-ACP  (cytosol)
   Genes: AP028031_1_2394

19. 12-methyl-3-oxo-tetra-decanoyl-ACP:NADP+ oxidoreductase, EC 1.1.1.100
   H+ + NADPH + 12-methyl-3-oxo-tetra-decanoyl-ACP ⇌ NADP + 12-methyl-3-hydroxy-tetra-decanoyl-ACP  (cytosol)
   Genes: AP028031_1_2394

20. 14-methyl-3-oxo-hexa-decanoyl-ACP:NADP+ oxidoreductase, EC 1.1.1.100
   H+ + NADPH + 14-methyl-3-oxo-hexa-decanoyl-ACP ⇌ NADP + 14-methyl-3-hydroxy-hexa-decanoyl-ACP  (cytosol)
   Genes: AP028031_1_2394

21. 5-methyl-3-oxo-hexanoyl-ACP:NADP+ oxidoreductase, EC 1.1.1.100
   H+ + NADPH + 5-methyl-3-oxo-hexanoyl-ACP ⇌ NADP + 5-methyl-3-hydroxy-hexanoyl-ACP  (cytosol)
   Genes: AP028031_1_2394

22. 7-methyl-3-oxo-octanoyl-ACP:NADP+ oxidoreductase, EC 1.1.1.100
   H+ + NADPH + 7-methyl-3-oxo-octanoyl-ACP ⇌ NADP + 7-methyl-3-hydroxy-octanoyl-ACP  (cytosol)
   Genes: AP028031_1_2394

23. 9-methyl-3-oxo-decanoyl-ACP:NADP+ oxidoreductase, EC 1.1.1.100
   H+ + NADPH + 9-methyl-3-oxo-decanoyl-ACP ⇌ NADP + 9-methyl-3-hydroxy-decanoyl-ACP  (cytosol)
   Genes: AP028031_1_2394

24. 11-methyl-3-oxo-dodecanoyl-ACP:NADP+ oxidoreductase, EC 1.1.1.100
   H+ + NADPH + 11-methyl-3-oxo-dodecanoyl-ACP ⇌ NADP + 11-methyl-3-hydroxy-dodecanoyl-ACP  (cytosol)
   Genes: AP028031_1_2394

25. 13-methyl-3-oxo-tetra-decanoyl-ACP:NADP+ oxidoreductase, EC 1.1.1.100
   H+ + NADPH + 13-methyl-3-oxo-tetra-decanoyl-ACP ⇌ NADP + 13-methyl-3-hydroxy-tetra-decanoyl-ACP  (cytosol)
   Genes: AP028031_1_2394

26. 15-methyl-3-oxo-hexa-decanoyl-ACP:NADP+ oxidoreductase, EC 1.1.1.100
   H+ + NADPH + 15-methyl-3-oxo-hexa-decanoyl-ACP ⇌ NADP + 15-methyl-3-hydroxy-hexa-decanoyl-ACP  (cytosol)
   Genes: AP028031_1_2394

27. 4-methyl-3-oxo-pentanoyl-ACP:NADP+ oxidoreductase, EC 1.1.1.100
   H+ + NADPH + 4-methyl-3-oxo-pentanoyl-ACP ⇌ NADP + 4-methyl-3-hydroxy-pentanoyl-ACP  (cytosol)
   Genes: AP028031_1_2394

28. 6-methyl-3-oxo-heptanoyl-ACP:NADP+ oxidoreductase, EC 1.1.1.100
   H+ + NADPH + 6-methyl-3-oxo-heptanoyl-ACP ⇌ NADP + 6-methyl-3-hydroxy-heptanoyl-ACP  (cytosol)
   Genes: AP028031_1_2394

29. 8-methyl-3-oxo-nonanoyl-ACP:NADP+ oxidoreductase, EC 1.1.1.100
   H+ + NADPH + 8-methyl-3-oxo-nonanoyl-ACP ⇌ NADP + 8-methyl-3-hydroxy-nonanoyl-ACP  (cytosol)
   Genes: AP028031_1_2394

30. 10-methyl-3-oxo-undecanoyl-ACP:NADP+ oxidoreductase, EC 1.1.1.100
   H+ + NADPH + 10-methyl-3-oxo-undecanoyl-ACP ⇌ NADP + 10-methyl-3-hydroxy-undecanoyl-ACP  (cytosol)
   Genes: AP028031_1_2394

31. 12-methyl-3-oxo-tridecanoyl-ACP:NADP+ oxidoreductase, EC 1.1.1.100
   H+ + NADPH + 12-methyl-3-oxo-tridecanoyl-ACP ⇌ NADP + 12-methyl-3-hydroxy-tridecanoyl-ACP  (cytosol)
   Genes: AP028031_1_2394

32. 14-methyl-3-oxo-pentadecanoyl-ACP:NADP+ oxidoreductase, EC 1.1.1.100
   H+ + NADPH + 14-methyl-3-oxo-pentadecanoyl-ACP ⇌ NADP + 14-methyl-3-hydroxy-pentadecanoyl-ACP  (cytosol)
   Genes: AP028031_1_2394

33. 3-Hydroxyoctodecanoyl-ACP:NADP+ oxidoreductase, EC 1.1.1.100
   H+ + NADPH + 3-Oxooctodecanoyl-ACP ⇌ NADP + 3-Hydroxyoctodecanoyl-ACP  (cytosol)
   Genes: AP028031_1_2394

34. (3R)-3-Hydroxypalmitoyl-[acyl-carrier protein] hydro-lyase, EC 4.2.1.59
   R-3-hydroxypalmitoyl-acyl-carrierprotein- ⇌ H2O + 2-Hexadecenoyl-[acyl-carrier protein]  (cytosol)

35. 3-oxoacyl-[acyl-carrier-protein] reductase (n-C12:1), EC 1.1.1.100
   H+ + NADPH + 3-oxo-cis-dodec-5-enoyl-[acyl-carrier protein] ⇌ NADP + (R)-3-hydroxy-cis-dodec-5-enoyl-[acyl-carrier protein]  (cytosol)
   Genes: AP028031_1_2394

36. 3-hydroxyacyl-[acyl-carrier-protein] dehydratase (n-C12:1), EC 4.2.1.59
   (R)-3-hydroxy-cis-dodec-5-enoyl-[acyl-carrier protein] → H2O + trans-3-cis-5-dodecenoyl-[acyl-carrier protein]  (cytosol)

37. 3-oxoacyl-[acyl-carrier-protein] reductase (n-C14:1), EC 1.1.1.100
   H+ + NADPH + 3-oxo-cis-myristol-7-eoyl-[acyl-carrier protein] ⇌ NADP + (R)-3-hydroxy-cis-myristol-7-eoyl-[acyl-carrier protein]  (cytosol)
   Genes: AP028031_1_2394

38. 3-hydroxyacyl-[acyl-carrier-protein] dehydratase (n-C14:1), EC 4.2.1.59
   (R)-3-hydroxy-cis-myristol-7-eoyl-[acyl-carrier protein] → H2O + trans-3-cis-7-myristoleoyl-[acyl-carrier protein]  (cytosol)

39. 3-oxoacyl-[acyl-carrier-protein] reductase (n-C16:1), EC 1.1.1.100
   H+ + NADPH + 3-oxo-cis-palm-9-eoyl-[acyl-carrier protein] ⇌ NADP + (R)-3-hydroxy-cis-palm-9-eoyl-[acyl-carrier protein]  (cytosol)
   Genes: AP028031_1_2394

40. 3-hydroxyacyl-[acyl-carrier-protein] dehydratase (n-C16:1), EC 4.2.1.59
   (R)-3-hydroxy-cis-palm-9-eoyl-[acyl-carrier protein] → H2O + trans-3-cis-9-palmitoleoyl-[acyl-carrier protein]  (cytosol)

41. 3-oxoacyl-[acyl-carrier-protein] reductase (n-C18:0), EC 1.1.1.100
   H+ + NADPH + 3-Oxooctadecanoyl-[acyl-carrier protein] ⇌ NADP + R-3-Hydroxyoctadecanoyl-acyl-carrierprotein-  (cytosol)
   Genes: AP028031_1_2394

42. 3-hydroxyacyl-[acyl-carrier-protein] dehydratase (n-C18:0), EC 4.2.1.59
   R-3-Hydroxyoctadecanoyl-acyl-carrierprotein- → H2O + trans-octadec-2-enoyl-[acyl-carrier protein]  (cytosol)

43. 3-oxoacyl-[acyl-carrier-protein] reductase (n-C18:1), EC 1.1.1.100
   H+ + NADPH + 3-oxo-cis-vacc-11-enoyl-[acyl-carrier protein] ⇌ NADP + (R)-3-hydroxy-cis-vacc-11-enoyl-[acyl-carrier protein]  (cytosol)
   Genes: AP028031_1_2394

44. 3-hydroxyacyl-[acyl-carrier-protein] dehydratase (n-C18:1), EC 4.2.1.59
   (R)-3-hydroxy-cis-vacc-11-enoyl-[acyl-carrier protein] → H2O + trans-3-cis-11-vacceoyl-[acyl-carrier protein]  (cytosol)

Genes: AP028031_1_2394, AP028031_1_379

Subsystem: PWY-8427